Membrane bioenergetics in an organism or community that the file does not name
Subsystem of NT5004 (franciscozorrilla/melanie_screen_GEMs), a genome-scale metabolic model of an organism or community that the file does not name. It holds 3 reactions and 2 genes.
The model file names no subsystems; reactions are grouped by the subsystem or pathway that their identifiers have in BiGG, VMH, KEGG or MetaCyc, so a group may be only a fragment of its pathway.

reaction | equation | compartment | EC | gene rule | PMID
FMN reductase  NADPH dependent | FMN + H+ + Nicotinamide adenine dinucleotide phosphate - reduced -> Nicotinamide adenine dinucleotide phosphate + Flavin mononucleotide reduced | cytosol | - | NZ_CP040530_1_2 | -
Menauinol oxidase  72 protons | 4 H+ [cytosol] + 0.5 O2 [cytosol] + Menaquinol 7 [cytosol] -> H2O [cytosol] + 4 H+ [extracellular space] + Menaquinone 7 [cytosol] | several | - | - | -
NADH dehydrogenase  Menaquinone 7  no proton | H+ + Nicotinamide adenine dinucleotide - reduced + Menaquinone 7 -> Nicotinamide adenine dinucleotide + Menaquinol 7 | cytosol | - | NZ_CP040530_1_4272 | -